AGORA2 Streptococcus gallolyticus subsp gallolyticus TX20005: Histidine metabolism
Organism: Streptococcus gallolyticus subsp gallolyticus TX20005
15 reactions and 18 genes.

reaction | equation | compartment | EC | gene rule | PMID
ATP phosphoribosyltransferase | ATP + 5-Phospho-alpha-D-ribose 1-diphosphate => Diphosphate + 1-(5-Phosphoribosyl)-ATP | cytosol | 2.4.2.17 | 545774.3.1035_1.peg or 545774.3.1036_2.peg | -
phosphoribosyl-ATP pyrophosphatase | H2O + 1-(5-Phosphoribosyl)-ATP => H+ + Diphosphate + 1-(5-Phosphoribosyl)-AMP | cytosol | 3.6.1.31 | 545774.3.1027_4.peg | -
phosphoribosyl-AMP cyclohydrolase | H2O + 1-(5-Phosphoribosyl)-AMP => 1-(5-Phosphoribosyl)-5-[(5-phosphoribosylamino)methylideneamino]imidazole-4-carboxamide | cytosol | 3.5.4.19 | 545774.3.1028_5.peg | -
1-(5-phosphoribosyl)-5-[(5-phosphoribosylamino)methylideneamino)imidazole-4-carboxamide isomerase | 1-(5-Phosphoribosyl)-5-[(5-phosphoribosylamino)methylideneamino]imidazole-4-carboxamide <=> 5-[(5-phospho-1-deoxyribulos-1-ylamino)methylideneamino]-1-(5-phosphoribosyl)imidazole-4-carboxamide | cytosol | 5.3.1.16 | 545774.3.1030_6.peg | -
Imidazole-glycerol-3-phosphate synthase | L-glutamine + 5-[(5-phospho-1-deoxyribulos-1-ylamino)methylideneamino]-1-(5-phosphoribosyl)imidazole-4-carboxamide => 5-Amino-1-(5-Phospho-D-ribosyl)imidazole-4-carboxamide + D-erythro-1-(Imidazol-4-yl)glycerol 3-phosphate + L-glutamate + H+ | cytosol | 2.4.2.- | 545774.3.1031_7.peg | -
imidazoleglycerol-phosphate dehydratase | D-erythro-1-(Imidazol-4-yl)glycerol 3-phosphate => H2O + 3-(Imidazol-4-yl)-2-oxopropyl phosphate | cytosol | 4.2.1.19 | 545774.3.1032_8.peg | -
Histidinol-phosphate aminotransferase (EC 2.6.1.9) | 2-Oxoglutarate + L-Histidinol phosphate <=> L-glutamate + 3-(Imidazol-4-yl)-2-oxopropyl phosphate | cytosol | 2.6.1.9 | 545774.3.1037_9.peg or 545774.3.403_9.peg | -
formimidoylglutamase | N-Formimidoyl-L-glutamate + H2O + H+ => Formamide + L-glutamate | cytosol | 3.5.3.8 | HMPREF9352_RS00095 | -
histidinol-phosphatase | H2O + L-Histidinol phosphate => L-Histidinol + phosphate | cytosol | 3.1.3.15 | 545774.3.360_11.peg | -
histidinol dehydrogenase | H2O + L-Histidinol + 2 NAD+ => 3 H+ + L-histidine + 2 NADH | cytosol | 1.1.1.23 | 545774.3.1034_15.peg | -
Histidine Decarboxylase | H+ + L-histidine => CO2 + Histamine | cytosol | 4.1.1.22, 4.1.1.28 | ppc or HMPREF9352_RS07460 | -
L-histidinol:NAD+ oxidoreductase | L-Histidinol + NAD+ <=> H+ + L-Histidinal + NADH | cytosol | - | (hisD or HMPREF9352_RS07230) or (HMPREF9352_RS07230 or hisD) | -
L-histidinal:NAD+ oxidoreductase | H2O + L-Histidinal + NAD+ => 2 H+ + L-histidine + NADH | cytosol | - | (HMPREF9352_RS07230 or hisD) or (hisD or HMPREF9352_RS07230) | -
iad[c] amidohydrolase | H2O + Indole-3-acetamide => indole-3-acetate + Ammonium | cytosol | 3.5.1.4 | HMPREF9352_RS03285 | -
N-Formyl-L-aspartate amidohydrolase | H2O + N-Formyl-L-aspartate <=> L-aspartate + Formate | cytosol | - | HMPREF9352_RS08905 | -